One subsystem of NP_bin_15_pep (JianfengLiu1/Biohydrogen_GEMs_iMeta), a genome-scale metabolic model of an organism or community that the file does not name: 5 reactions.
The model file names no subsystems; reactions are grouped by the subsystem or pathway that their identifiers have in BiGG, VMH, KEGG or MetaCyc, so a group may be only a fragment of its pathway.

1. 1,3-propanediol transporter via diffusion (extracellular to periplasm)
   1,3-Propanediol [extracellular space] ⇌ 1,3-Propanediol [periplasm]

2. Cellulose export system
   Cellulose (n=4 repeating units) [periplasm] → Cellulose (n=4 repeating units) [extracellular space]

3. FAD transport, outer membrane
   Flavin adenine dinucleotide oxidized [periplasm] ⇌ Flavin adenine dinucleotide oxidized [extracellular space]

4. R 3 Hydroxy acid transport diffusion C120  extracellular to periplasm
   3 Hydroxydodecanoic acid [periplasm] ⇌ 3 Hydroxydodecanoic acid [extracellular space]

5. R 3 Hydroxy acid transport diffusion C60  extracellular to periplasm
   3 hydroxyhexanoic acid [periplasm] ⇌ 3 hydroxyhexanoic acid [extracellular space]

Subsystem: Transport, Outer Membrane